One subsystem of blankName (bioengtaltech/eciYali5-GEM), a genome-scale metabolic model of Yarrowia lipolytica CLIB122: 40 reactions and 27 genes.

- H2O [vacuolar membrane] + 1,2-diacylglycerol 3-diphosphate [vacuolar membrane] + 0.00230084 prot_Q6CEM4 [cytoplasm] → phosphate [vacuolar membrane] + phosphatidate [vacuolar membrane] + H+_p+1 [vacuolar membrane]. DGPP phosphatase, encoded by YALI0B14531g.
- H2O [vacuolar membrane] + phosphatidate [vacuolar membrane] + 0.00230084 prot_Q6CEM4 [cytoplasm] → phosphate [vacuolar membrane] + diglyceride [vacuolar membrane]. diacylglycerol pyrophosphate phosphatase, encoded by YALI0B14531g.
- diglyceride [mitochondrion] + H2O [mitochondrion] + 0.000661608 prot_Q6C3X3 [cytoplasm] → 1-monoglyceride [mitochondrion] + fatty acid [mitochondrion] + H+_p+1 [mitochondrion]. DAG lipase, mitochondrion, encoded by YALI0E31515g.
- H2O [endoplasmic reticulum membrane] + phosphatidate [endoplasmic reticulum membrane] + 0.0622622 prot_Q6C7L9 [cytoplasm] → phosphate [endoplasmic reticulum membrane] + diglyceride [endoplasmic reticulum membrane]. diacylglycerol pyrophosphate phosphatase, encoded by YALI0D27016g.
- phosphatidylcholine [endoplasmic reticulum membrane] + diglyceride [endoplasmic reticulum membrane] + 5823.15 prot_Q6C5M4 [cytoplasm] → triglyceride [endoplasmic reticulum membrane] + 1-acylglycerophosphocholine [endoplasmic reticulum membrane]. PC diacylglycerol acyltransferase, encoded by YALI0E16797g.
- diglyceride [endoplasmic reticulum membrane] + acyl-CoA [endoplasmic reticulum membrane] + 17.4484 prot_Q6C3R2 [cytoplasm] → triglyceride [endoplasmic reticulum membrane] + CoA [endoplasmic reticulum membrane]. diacylglycerol acyltransferase, encoded by YALI0E32769g.
- diglyceride [endoplasmic reticulum membrane] + acyl-CoA [endoplasmic reticulum membrane] + 0.00345669 prot_Q6C9V5 [cytoplasm] → triglyceride [endoplasmic reticulum membrane] + CoA [endoplasmic reticulum membrane]. diacylglycerol acyltransferase, encoded by YALI0D07986g.
- H2O [Golgi membrane] + phosphatidate [Golgi membrane] + 0.00230084 prot_Q6CEM4 [cytoplasm] → phosphate [Golgi membrane] + diglyceride [Golgi membrane]. diacylglycerol pyrophosphate phosphatase, encoded by YALI0B14531g.
- acyl-CoA [lipid particle] + glycerol 3-phosphate [lipid particle] + 10.9063 prot_Q6CDI7 [cytoplasm] → CoA [lipid particle] + 1-acyl-sn-glycerol 3-phosphate [lipid particle]. glycerol-3-phosphate/dihydroxyacetone phosphate acyltransferase, encoded by YALI0C00209g.
- tributyrin [extracellular] + H2O [extracellular] + 0.00235807 prot_F2Z685 [cytoplasm] → butyrate [extracellular] + dibutyrin [extracellular]. extracellular tributyrin hydrolysis, encoded by YALI0A20350g.
- dibutyrin [extracellular] + H2O [extracellular] + 2.99037 prot_F2Z685 [cytoplasm] → butyrate [extracellular] + monobutyrate [extracellular]. extracellular dibutyrin hydrolysis, encoded by YALI0A20350g.
- monobutyrate [extracellular] + H2O [extracellular] + 0.000735293 prot_F2Z5Z7 [cytoplasm] + 0.000725104 prot_Q6C8J2 [cytoplasm] → glycerol [extracellular] + butyrate [extracellular]. extracellular monobutyrate hydrolysis, encoded by YALI0D19184g and YALI0B09361g.
- H2O [lipid particle] + triglyceride [lipid particle] + 0.00134603 prot_Q6C8R8 [cytoplasm] → H+_p+1 [lipid particle] + fatty acid [lipid particle] + diglyceride [lipid particle]. triacylglycerol lipase, encoded by YALI0D17534g.
- H2O [lipid particle] + diglyceride [lipid particle] + 0.00166605 prot_Q6C8W4 [cytoplasm] → H+_p+1 [lipid particle] + fatty acid [lipid particle] + 1-monoglyceride [lipid particle]. DAG lipase, lipid particle, encoded by YALI0D16379g.
- H2O [lipid particle] + 1-monoglyceride [lipid particle] + 3.69392 prot_Q6CBY1 [cytoplasm] → H+_p+1 [lipid particle] + glycerol [lipid particle] + fatty acid [lipid particle]. MAG lipase, encoded by YALI0C14520g.
- diglyceride [lipid particle] + acyl-CoA [lipid particle] + 17.4484 prot_Q6C3R2 [cytoplasm] → triglyceride [lipid particle] + CoA [lipid particle]. diacylglycerol acyltransferase, encoded by YALI0E32769g.
- H2O [lipid particle] + triglyceride [lipid particle] + 0.00161707 prot_Q6C282 [cytoplasm] → H+_p+1 [lipid particle] + fatty acid [lipid particle] + diglyceride [lipid particle]. triacylglycerol lipase, encoded by YALI0F10010g.
- diglyceride [lipid particle] + acyl-CoA [lipid particle] + 0.00345669 prot_Q6C9V5 [cytoplasm] → triglyceride [lipid particle] + CoA [lipid particle]. diacylglycerol acyltransferase, encoded by YALI0D07986g.
- H+_p+1 + D-glyceraldehyde + NADPH + 2.71568 prot_Q6CGV3 → glycerol + NADP(+) in the cytoplasm. alcohol dehydrogenase (glycerol, NADP), encoded by YALI0A15906g.
- glycerol + NADP(+) + 3.98346 prot_Q6CGV3 → H+_p+1 + NADPH + glycerone in the cytoplasm. glycerol dehydrogenase (NADP-dependent), encoded by YALI0A15906g. Closed in the default model.
- H+_p+1 + D-glyceraldehyde + NADPH + 0.247413 prot_Q6C9X2 → glycerol + NADP(+) in the cytoplasm. alcohol dehydrogenase (glycerol, NADP), encoded by YALI0D07634g.
- glycerol + NADP(+) + 0.229543 prot_Q6CFG7 → H+_p+1 + NADPH + glycerone in the cytoplasm. glycerol dehydrogenase (NADP-dependent), encoded by YALI0B07117g. Closed in the default model.
- H+_p+1 + D-glyceraldehyde + NADPH + 0.26546 prot_Q6CFG7 → glycerol + NADP(+) in the cytoplasm. alcohol dehydrogenase (glycerol, NADP), encoded by YALI0B07117g.
- glycerol + NADP(+) + 1.03707 prot_Q6CDR7 → H+_p+1 + NADPH + glycerone in the cytoplasm. glycerol dehydrogenase (NADP-dependent), encoded by YALI0B21780g. Closed in the default model.
- H+_p+1 + D-glyceraldehyde + NADPH + 1.37583 prot_Q6CDR7 → glycerol + NADP(+) in the cytoplasm. alcohol dehydrogenase (glycerol, NADP), encoded by YALI0B21780g.
- glycerol + NADP(+) + 0.0196516 prot_Q6CCI5 → H+_p+1 + NADPH + glycerone in the cytoplasm. glycerol dehydrogenase (NADP-dependent), encoded by YALI0C09119g. Closed in the default model.
- H+_p+1 + D-glyceraldehyde + NADPH + 0.0230147 prot_Q6CCI5 → glycerol + NADP(+) in the cytoplasm. alcohol dehydrogenase (glycerol, NADP), encoded by YALI0C09119g.
- glycerol + NADP(+) + 0.972356 prot_Q6CC16 → H+_p+1 + NADPH + glycerone in the cytoplasm. glycerol dehydrogenase (NADP-dependent), encoded by YALI0C13508g. Closed in the default model.
- H+_p+1 + D-glyceraldehyde + NADPH + 1.42223 prot_Q6CC16 → glycerol + NADP(+) in the cytoplasm. alcohol dehydrogenase (glycerol, NADP), encoded by YALI0C13508g.
- glycerol + NADP(+) + 2.39269 prot_Q6CAC3 → H+_p+1 + NADPH + glycerone in the cytoplasm. glycerol dehydrogenase (NADP-dependent), encoded by YALI0D04092g. Closed in the default model.
- H+_p+1 + D-glyceraldehyde + NADPH + 2.2034 prot_Q6CAC3 → glycerol + NADP(+) in the cytoplasm. alcohol dehydrogenase (glycerol, NADP), encoded by YALI0D04092g.
- glycerol + NADP(+) + 2.05419 prot_Q6C5G1 → H+_p+1 + NADPH + glycerone in the cytoplasm. glycerol dehydrogenase (NADP-dependent), encoded by YALI0E18348g. Closed in the default model.
- H+_p+1 + D-glyceraldehyde + NADPH + 1.75611 prot_Q6C5G1 → glycerol + NADP(+) in the cytoplasm. alcohol dehydrogenase (glycerol, NADP), encoded by YALI0E18348g.
- glycerol + NADP(+) + 0.116426 prot_Q6C2L0 → H+_p+1 + NADPH + glycerone in the cytoplasm. glycerol dehydrogenase (NADP-dependent), encoded by YALI0F06974g. Closed in the default model.
- H+_p+1 + D-glyceraldehyde + NADPH + 0.118845 prot_Q6C2L0 → glycerol + NADP(+) in the cytoplasm. alcohol dehydrogenase (glycerol, NADP), encoded by YALI0F06974g.
- glycerol + NADP(+) + 6.545 prot_Q6C177 → H+_p+1 + NADPH + glycerone in the cytoplasm. glycerol dehydrogenase (NADP-dependent), encoded by YALI0F18590g. Closed in the default model.
- H+_p+1 + D-glyceraldehyde + NADPH + 3.99142 prot_Q6C177 → glycerol + NADP(+) in the cytoplasm. alcohol dehydrogenase (glycerol, NADP), encoded by YALI0F18590g.
- ATP + glycerol + 0.00909431 prot_Q6C3E1 → H+_p+1 + ADP + glycerol 3-phosphate in the cytoplasm. glycerol kinase, encoded by YALI0F00484g.
- ATP + glycerone + 7.64262 prot_Q6C2B3 → H+_p+1 + ADP + dihydroxyacetone phosphate in the cytoplasm. dihydroxyacetone kinase, encoded by YALI0F09273g.
- ATP + glycerone + 0.389594 prot_Q6C564 → H+_p+1 + ADP + dihydroxyacetone phosphate in the cytoplasm. dihydroxyacetone kinase, encoded by YALI0E20691g.

Subsystem: Glycerolipid metabolism